One subsystem of AGORA2 Escherichia coli DEC2D, a genome-scale metabolic model of Escherichia coli DEC2D, version 2.01: 4 reactions and 6 genes.

- 4-hydroxybenzoate + proton <=> Carbon dioxide + Phenol in the cytosol. 4 hydroxybenzoate carboxy lyase phenol forming, encoded by BE94_RS00695.
- 4-nitrophenyl phosphate(2-) + Water => proton + hydrogenphosphate + 4-Hydroxynitrobenzene, p-Nitrophenol in the cytosol. 4-Nitrophenyl phosphate phosphohydrolase (EC 3.1.3.1, 3.1.3.2, 3.1.3.41), encoded by (WP_000814404.1 or BE94_RS20495) or WP_000114251.1.
- anthranilate + ATP <=> N-Adenylylanthranilate + Diphosphate in the cytosol. ATP:anthranilate N-adenylyltransferase, encoded by BE94_RS21350.
- Benzamide + Water => benzoate + Ammonium in the cytosol. Acylamide aminohydrolase (EC 3.5.1.4), encoded by BE94_RS21040.

Genes: BE94_RS00695, WP_000814404.1, BE94_RS20495, WP_000114251.1, BE94_RS21350, BE94_RS21040

Subsystem: Aminobenzoate degradation